SRR9206149.asm1 (Gibbons-Lab/2021_microbiome_course_data): genome-scale metabolic model of an organism or community that the file does not name
File SRR9206149.asm1.xml.gz in the GitHub repository Gibbons-Lab/2021_microbiome_course_data.
Description: This model was built with CarveMe version 1.5.1

The model has 2638 reactions, 1614 metabolites and 753 genes. Metabolites by compartment: cytosol 1088, periplasm 279, extracellular space 247.
The model file names no subsystems; reactions are grouped by the subsystem or pathway that their identifiers have in BiGG, VMH, KEGG or MetaCyc, so a group may be only a fragment of its pathway.

Subsystems (reactions, genes):
- Exchange and demand reactions: 242, 0
- Transport, Inner Membrane: 223, 83
- Alternate Carbon Metabolism: 138, 116
- Transport: 138, 92
- Nucleotide Salvage Pathway: 125, 62
- Cofactor and Prosthetic Group Biosynthesis: 125, 108
- Glycerophospholipid metabolism: 110, 21
- PHAs Metabolism: 95, 3
- Transport, Outer Membrane Porin: 89, 5
- Fatty Acid Metabolism: 59, 12
- Inorganic Ion Transport and Metabolism: 54, 52
- Nucleotide Metabolism: 47, 19
- Reactions with no subsystem: 45, 34
- Cell Envelope Biosynthesis: 44, 32
- Transport, extracellular: 43, 30
- Transport, Outer Membrane: 40, 7
- Membrane Lipid Metabolism: 36, 15
- Murein Recycling: 34, 17
- Amino Acid Metabolism: 31, 21
- Arginine and proline metabolism: 30, 20
- Cholesterol degradation: 29, 2
- Glycolysis / Gluconeogenesis: 29, 47
- Purine and Pyrimidine Biosynthesis: 28, 30
- Methionine Metabolism: 27, 19
- Oxidative Phosphorylation: 26, 36
- Valine, leucine, and isoleucine metabolism: 21, 21
- Tyrosine, Tryptophan, and Phenylalanine Metabolism: 21, 28
- Pyruvate metabolism: 20, 25
- Cofactor and Prosthetic Group Metabolism: 20, 24
- Pyrimidine metabolism: 20, 7
- Histidine metabolism: 19, 16
- Amino acids and related molecules: 18, 12
- Folate Metabolism: 18, 19
- Cysteine Metabolism: 17, 24
- Butanoate metabolism: 17, 15
- Citric Acid Cycle: 16, 21
- Threonine and Lysine Metabolism: 15, 21
- Pentose phosphate pathway: 15, 18
- Nitrogen metabolism: 14, 11
- Transport, solvent extrusion: 14, 8
- Glycine and Serine Metabolism: 12, 16
- Starch and sucrose metabolism: 12, 9
- Lipid Metabolism: 11, 7
- Carbohydrates and related molecules: 11, 8
- Xenobiotic tolerance: 11, 4
- Murein Biosynthesis: 11, 8
- Purine metabolism: 10, 7
- ATP-driven transport: 10, 7
- Lysine metabolism: 9, 4
- Valine, leucine and isoleucine degradation: 9, 8
- Alanine and Aspartate Metabolism: 9, 15
- Fructose and mannose metabolism: 8, 12
- Carbohydrate Metabolism: 8, 5
- Energy Production and Conversion: 8, 7
- Iron uptake and metabolism: 8, 4
- Polyprenyl Metabolism: 8, 4
- Glutamate metabolism: 8, 16
- Metabolite Repair: 8, 2
- Central Metabolism: 7, 8
- Nucleotides and nucleic acids: 7, 3
- Transport, ABC system: 7, 6
- Alternate Carbon, Levulinate Metabolism: 7, 2
- Nucleotides: 7, 7
- Transport of unknown mechanism: 7, 1
- Redox Metabolism: 7, 7
- Aromatic Compound degradation: 7, 4
- Fatty acid activation: 7, 4
- Secondary transporters: 6, 5
- Fatty Acid Degradation: 6, 6
- Selenoamino acid metabolism: 6, 6
- Methylglyoxal Metabolism: 6, 8
- Glycine, serine and threonine metabolism: 6, 9
- Alternate Carbon and Nitrogen source, Amines and Polyamines Metabolism: 6, 1
- Folate biosynthesis: 6, 4
- Aromatic Compounds Degradation, B Ketoadipate pathway: 5, 0
- 4 hydroxyphenylacetate catabolism: 5, 1
- Lysine biosynthesis: 5, 4
- Thiamine metabolism: 5, 3
- TCA cycle: 5, 9
- Sulfur metabolism: 5, 3
- Galactose metabolism: 5, 4
- Glyoxylate Metabolism: 5, 4
- Vitamins and Cofactor Biosynthesis: 5, 3
- NAD Metabolism: 5, 3
- Lipids: 4, 6
- Propanoate metabolism: 4, 4
- Alginate biosynthesis: 4, 2
- Heavy Metal Tolerance: 4, 4
- Energy Metabolism: 4, 3
- Membrane bioenergetics: 4, 4
- Sterol Biosynthesis: 4, 1
- Fatty acid synthesis: 4, 7
- Xylan Metabolism: 4, 2
- Anaplerotic Reactions: 4, 4
- Pentose and glucuronate interconversions: 3, 3
- Amino acid metabolism: Valine, Leucine and Isoleucine biosynthesis: 3, 3
- Riboflavin metabolism: 3, 4
- Other Amino Acid Metabolism: 3, 2
- Phenylalanine, tyrosine and tryptophan biosynthesis: 3, 4
- Nicotinate and nicotinamide metabolism: 3, 2
- Glyoxylate and dicarboxylate metabolism: 3, 5
- One carbon pool by folate: 3, 4
- Oxidoreduction of electron transfer metabolites: 3, 4
- Terpenoid backbone biosynthesis: 3, 3
- Stickland Reaction: 3, 2
- Mannan Metabolism: 3, 1
- Inositol phosphate metabolism: 3, 3
- Pantothenate and CoA biosynthesis: 2, 2
- Ubiquinone and other terpenoid-quinone biosynthesis: 2, 2
- Benzoate degradation: 2, 1
- aminophosphonate metabolism: 2, 2
- Coenzymes and prosthetic groups: 2, 2
- Purine metabolism (De novo): 2, 2
- beta-Alanine metabolism: 2, 3
- ROS Detoxification: 2, 2
- Photosynthesis: 2, 2
- Glucan Metabolism: 2, 3
- Nitrite metabolism: 2, 2
- Tyrosine metabolism: 2, 1
- Channel-type facilitator: 2, 4
- Cell Wall/Membrane/Envelope Metabolism: 2, 2
- Biomass and maintenance functions: 2, 2
- Gluconeogenesis: 2, 1
- Inorganic polyphosphates metabolism: 2, 1
- Aminosugar metabolism: 2, 6
- Alternate Carbon: 1, 1
- Alternate Carbon, Butanediol Metabolism: 1, 2
- Amino acid metabolism: Cysteine and Methionine metabolism: 1, 1
- IMP Biosynthesis: 1, 2
- Glycerolipid metabolism: 1, 2
- Alanine, aspartate and glutamate metabolism: 1, 1
- Cell Envelope Biosynthesis, Cellulose Metabolism: 1, 1
- Other function: 1, 1
- Alternate Carbon and Nitrogen source, D Amino acids Metabolism: 1, 0
- Pyrimidine Biosynthesis: 1, 1
- Alternate Carbon, Ascorbate and Aldarate Metabolism: 1, 1
- Pyrimidine catabolism: 1, 2
- Methionine Salvage: 1, 0
- Methane metabolism: 1, 2
- Phosphate and sulfur: 1, 0
- Cholesterol metabolism: 1, 3
- Lysine degradation: 1, 0
- Photorespiration/Glyoxylate Degredation: 1, 1
- Calvin cycle/Pentose phosphate pathway: 1, 1
- Glutathione metabolism: 1, 2
- Hydrogen production: 1, 2
- Teichoic acid biosynthesis: 1, 1
- Sulfite metabolism: 1, 0
- Aromatic Compounds Degradation, Toluene Pathway: 1, 0
- Citrate cycle (TCA cycle): 1, 1
- Fatty acid elongation: 1, 5
- L-alpha-aminoadipic acid (L-AAA) biosynthesis: 1, 0
- Laminarine Metabolism: 1, 2
- Membrane Metabolism: 1, 1
- Cofactor and Prosthetic Group Biosynthesis, Terpenoid backbone biosynthesis: 1, 1
- Cofactor biosynthesis: Folate biosynthesis: 1, 2
- Respiratory chain: 1, 6
- Other: 1, 0
- Aromatic Acid Breakdown: 1, 1
- Phenylalanine metabolism: 1, 0
- Aromatic Compounds Degradation, Phenylacetyl CoA Catabolom: 1, 0
- CoA Biosynthesis: 1, 1
- Translation: 1, 1
- Vitamin B6 metabolism: 1, 1
- Pyridoxine Metabolism: 1, 1
- Raffinose Metabolism: 1, 2
- Glycogen and sucrose metabolism: 1, 1
- FUM transport: 1, 1
- Thiamin Biosynthesis: 1, 1
- Tryptophan metabolism: 1, 5

Biomass reaction Biomass reaction: 0.000223 10-Formyltetrahydrofolate + 0.513689 L-Alanine + 0.000223 S-Adenosyl-L-methionine + 0.295792 L-Arginine + 0.241055 L-Asparagine + 0.241055 L-Aspartate + 54.1248 ATP + 0.005205 Calcium + 0.005205 Chloride + 0.000576 Coenzyme A + 0.0001 Co2+ + 0.133508 CTP + 0.000709 Copper + 0.09158 L-Cysteine + 0.026166 DATP + 0.027017 DCTP + 0.027017 DGTP + 0.026166 DTTP + 0.000223 Flavin adenine dinucleotide oxidized + 0.006715 Fe2+ + 0.007808 Iron (Fe3+) + 0.26316 L-Glutamine + 0.26316 L-Glutamate + 0.612638 Glycine + 0.215096 GTP + 48.6015 H2O + 0.094738 L-Histidine + 0.290529 L-Isoleucine + 0.195193 Potassium + 0.450531 L-Leucine + 0.343161 L-Lysine + 0.153686 L-Methionine + 0.008675 Magnesium + 0.000223 5,10-Methylenetetrahydrofolate + 0.000691 Manganese + 0.0001 Menaquinol 8 + 0.001831 Nicotinamide adenine dinucleotide + 0.000447 Nicotinamide adenine dinucleotide phosphate + 0.185265 L-Phenylalanine + 0.221055 L-Proline + 0.000223 Pyridoxal 5'-phosphate + 0.000223 Riboflavin C17H20N4O6 + 0.215792 L-Serine + 0.004338 Sulfate + 0.000223 5,6,7,8-Tetrahydrofolate + 0.000223 Thiamine diphosphate + 0.253687 L-Threonine + 0.056843 L-Tryptophan + 0.137896 L-Tyrosine + 0.1 Undecaprenyl-diphospho-N-acetylmuramoyl-(N-acetylglucosamine)-L-ala-D-glu-meso-2,6-diaminopimeloyl-D-ala-D-ala + 0.144104 UTP + 0.423162 L-Valine + 0.000341 Zinc => 53.95 ADP + 53.95 H+ + 53.9457 Phosphate + 0.773903 Diphosphate